One subsystem of AGORA 1.03 Staphylococcus pettenkoferi VCU012, a genome-scale metabolic model of Staphylococcus pettenkoferi VCU012: 6 reactions and 9 genes.

1. Histidase
   L-histidine -> Ammonium + Urocanate  (cytosol)
   Genes: g.28242.CDS.1367

2. Urocanase, EC 4.2.1.49
   H2O + Urocanate -> 4-Imidazolone-5-propanoate  (cytosol)
   Genes: g.28242.CDS.1690

3. Imidazolonepropionase, EC 3.5.2, 3.5.2.7
   4-Imidazolone-5-propanoate + H2O -> N-Formimidoyl-L-glutamate + H+  (cytosol)
   Genes: g.28242.CDS.1519 or g.28242.CDS.879

4. formimidoylglutamase, EC 3.5.3.8
   N-Formimidoyl-L-glutamate + H2O + H+ -> Formamide + L-glutamate(1-)  (cytosol)
   Genes: g.28242.CDS.1843 or g.28242.CDS.1133

5. Histidinol-phosphate aminotransferase (EC 2.6.1.9)
   2-Oxoglutarate + L-Histidinol phosphate <-> L-glutamate(1-) + 3-(Imidazol-4-yl)-2-oxopropyl phosphate  (cytosol)
   Genes: g.28242.CDS.887 and unknown gene

6. Imidazole Acetaldeyde Dehydrogenase, EC 1.2.1.3
   H2O + imidazole-4-acetaldehyde + NAD+ -> 2 H+ + imidazol-4-ylacetate + NADH  (cytosol)
   Genes: g.28242.CDS.2158 or g.28242.CDS.272

Subsystem: Histidine metabolism